One subsystem of modelPtHT (jdtibochab/sensitivityAnalysis), a genome-scale metabolic model of Phaeodactylum tricornutum CCAP 1055/1: 22 reactions and 18 genes.

reaction | equation | compartment | EC | gene rule | PMID
Phytoene synthase | 2 Geranylgeranyl diphosphate => 2 Diphosphate + All-trans-Phytoene | chloroplast | - | PSY [Phatr3_EG02349] | -
Phytoene desaturase (1) | Plastoquinone + All-trans-Phytoene <=> Plastoquinol + All-trans-Phytofluene | chloroplast | - | PHATRDRAFT_35509 or PDS2 [PHATRDRAFT_55102] | -
Phytoene desaturase (2) | Plastoquinone + All-trans-Phytofluene <=> Plastoquinol + Zeta-Carotene | chloroplast | - | PHATRDRAFT_35509 or PDS2 [PHATRDRAFT_55102] | -
Neurosporene oxidoreductase | O2 + Plastoquinol + Neurosporene <=> 2 H2O + Plastoquinone + Lycopene | chloroplast | - | PHATRDRAFT_9040 | -
Lycopene cyclase (gamma-carotene producing) | Lycopene <=> Gamma-Carotene | chloroplast | 5.5.1.19 | PHATRDRAFT_8835 | -
Lycopene cyclase (beta-carotene producing) | Gamma-Carotene => Beta-Carotene | chloroplast | - | PHATRDRAFT_8835 | -
Beta-carotene, NADH:oxygen 3-oxidoreductase (zeaxanthin forming) | 2 H+ + 2 O2 + 2 NADH + Beta-Carotene => 2 H2O + 2 NAD+ + Zeaxanthin | chloroplast | - | PHATRDRAFT_34027 | -
Zeaxanthin epoxidase (NADPH) | H+ + NADPH + O2 + Zeaxanthin => H2O + NADP+ + Antheraxanthin | chloroplast | - | PHATRDRAFT_10970 or ZEP1 [PHATRDRAFT_45845] | -
Antheraxanthin epoxidase (NADPH) | H+ + NADPH + O2 + Antheraxanthin => H2O + NADP+ + Violaxanthin | chloroplast | - | PHATRDRAFT_10970 or ZEP1 [PHATRDRAFT_45845] | -
Neoxanthin synthase | Neoxanthin <=> Violaxanthin | chloroplast | - | - | -
Violaxanthin de-epoxidase | H+ [thylakoid lumen] + Violaxanthin [chloroplast] + L-Ascorbate [thylakoid lumen] => H2O [thylakoid lumen] + Antheraxanthin [chloroplast] + Dehydroascorbate [thylakoid lumen] | several | - | PHATRDRAFT_51703 or PHATRDRAFT_36048 or VDL2 [PHATRDRAFT_45846] | -
Antheraxanthin de-epoxidase | H+ [thylakoid lumen] + Antheraxanthin [chloroplast] + L-Ascorbate [thylakoid lumen] => H2O [thylakoid lumen] + Zeaxanthin [chloroplast] + Dehydroascorbate [thylakoid lumen] | several | - | PHATRDRAFT_51703 or PHATRDRAFT_36048 or VDL2 [PHATRDRAFT_45846] | -
Zeta-carotene desaturase | O2 + Plastoquinol + Zeta-Carotene <=> 2 H2O + Plastoquinone + Neurosporene | chloroplast | - | PHATRDRAFT_9040 | -
Phytoene:plastoquinone oxidoreductase | 2 Plastoquinone + All-trans-Phytoene => 2 Plastoquinol + 9,15,9-tricis-zeta-Carotene | chloroplast | - | PHATRDRAFT_35509 or PDS2 [PHATRDRAFT_55102] | -
Zeta-carotene isomerase | 9,15,9-tricis-zeta-Carotene => 9,9-dicis-zeta-Carotene | chloroplast | - | PHATRDRAFT_16955 | -
Zeta-carotene desaturase | 2 Plastoquinone + 9,9-dicis-zeta-Carotene => 2 Plastoquinol + 7,9,7,9-tetracis-Lycopene | chloroplast | - | PHATRDRAFT_9040 | -
Prolycopene isomerase | 7,9,7,9-tetracis-Lycopene => Lycopene | chloroplast | - | CRTISO2 [PHATRDRAFT_54826] or CRTISO4 [PHATRDRAFT_45243] or CRTISO3 [PHATRDRAFT_54842] or CRTISO5 [PHATRDRAFT_9210] or CRTISO1 [PHATRDRAFT_51868] | -
4-step phytoene desaturase | 4 Plastoquinone + All-trans-Phytoene => 4 Plastoquinol + Lycopene | chloroplast | - | PHATRDRAFT_43904 | -
Fucoxanthin synthase | H+ + NADPH + O2 + Acetyl-CoA + Neoxanthin => H2O + NADP+ + CoA + Fucoxanthin | chloroplast | - | - | -
Diadinoxanthin synthase | Neoxanthin => H2O + Diadinoxanthin | chloroplast | - | - | -
Diadinoxanthin de-epoxidase | H+ [thylakoid lumen] + Diadinoxanthin [chloroplast] + L-Ascorbate [thylakoid lumen] => H2O [thylakoid lumen] + N-octadecanoylsphinganine [chloroplast] + Dehydroascorbate [thylakoid lumen] | several | - | PHATRDRAFT_51703 or PHATRDRAFT_36048 or VDL2 [PHATRDRAFT_45846] | -
Diatoxanthin epoxidase (NADPH) | H+ + NADPH + O2 + N-octadecanoylsphinganine => H2O + NADP+ + Diadinoxanthin | chloroplast | - | PHATRDRAFT_10970 or ZEP1 [PHATRDRAFT_45845] | -

Subsystem: Carotenoid biosynthesis